Cardiolipin Biosynthesis CL(22:5(7Z,10Z,13Z,16Z,19Z)/18:2(9Z,12Z)/22:5(7Z,10Z,13Z,16Z,19Z)/20:3(11Z,14Z,17Z)) (SMP0243578)

Organism: Homo sapiens
Category: Metabolite Pathway / Metabolic

Description:
Cardiolipin (CL) is an important component of the inner mitochondrial membrane where it constitutes about 20% of the total lipid composition. It is essential for the optimal function of numerous enzymes that are involved in mitochondrial energy metabolism (Wikipedia). Cardiolipin biosynthesis occurs mainly in the mitochondria, but there also exists an alternative synthesis route for CDP-diacylglycerol that takes place in the endoplasmic reticulum. This second route may supplement this pathway. All membrane-localized enzymes are coloured dark green in the image. First, dihydroxyacetone phosphate (or glycerone phosphate) from glycolysis is used by the cytosolic enzyme glycerol-3-phosphate dehydrogenase [NAD(+)] to synthesize sn-glycerol 3-phosphate. Second, the mitochondrial outer membrane enzyme glycerol-3-phosphate acyltransferase esterifies an acyl-group to the sn-1 position of sn-glycerol 3-phosphate to form 1-acyl-sn-glycerol 3-phosphate (lysophosphatidic acid or LPA). Third, the enzyme 1-acyl-sn-glycerol-3-phosphate acyltransferase converts LPA into phosphatidic acid (PA or 1,2-diacyl-sn-glycerol 3-phosphate) by esterifying an acyl-group to the sn-2 position of the glycerol backbone. PA is then transferred to the inner mitochondrial membrane to continue cardiolipin synthesis. Fourth, magnesium-dependent phosphatidate cytidylyltransferase catalyzes the conversion of PA into CDP-diacylglycerol. Fifth, CDP-diacylglycerol--glycerol-3-phosphate 3-phosphatidyltransferase synthesizes phosphatidylglycerophosphate (PGP). Sixth, phosphatidylglycerophosphatase and protein-tyrosine phosphatase dephosphorylates PGP to form phosphatidylglycerol (PG). Last, cardiolipin synthase catalyzes the synthesis of cardiolipin by transferring a phosphatidyl group from a second CDP-diacylglycerol to PG. It requires a divalent metal cation cofactor.

Reactions among these elements:
1. Dihydroxyacetone phosphate + NADH => Glycerol 3-phosphate + NAD; enzyme: Glycerol-3-phosphate dehydrogenase [NAD(+)], cytoplasmic (GPD1)
2. Clupanodonoyl-CoA + Glycerol 3-phosphate => Coenzyme A + LysoPA(22:5(7Z,10Z,13Z,16Z,19Z)/0:0); enzyme: Glycerol-3-phosphate acyltransferase (GPAM)
3. LysoPA(22:5(7Z,10Z,13Z,16Z,19Z)/0:0) + Linoleoyl-CoA => PA(22:5(7Z,10Z,13Z,16Z,19Z)/18:2(9Z,12Z)) + Coenzyme A; enzyme: 1-Acyl-sn-glycerol-3-phosphate acyltransferase epsilon (AGPAT5)
4. Cytidine triphosphate + PA(22:5(7Z,10Z,13Z,16Z,19Z)/18:2(9Z,12Z)) => Pyrophosphate + CDP-DG(22:5(7Z,10Z,13Z,16Z,19Z)/18:2(9Z,12Z)); enzyme: Phosphatidate cytidylyltransferase 2 (CDS2)
5. CDP-DG(22:5(7Z,10Z,13Z,16Z,19Z)/18:2(9Z,12Z)) + Glycerol 3-phosphate => PGP(22:5(7Z,10Z,13Z,16Z,19Z)/18:2(9Z,12Z)) + Cytidine monophosphate; enzyme: CDP-diacylglycerol--glycerol-3-phosphate 3-phosphatidyltransferase, mitochondrial (PGS1)

Proteins:
Glycerol-3-phosphate dehydrogenase [NAD(+)], cytoplasmic (GPD1, P21695); 1-Acyl-sn-glycerol-3-phosphate acyltransferase epsilon (AGPAT5, Q9NUQ2); Phosphatidate cytidylyltransferase 2 (CDS2, O95674); CDP-diacylglycerol--glycerol-3-phosphate 3-phosphatidyltransferase, mitochondrial (PGS1, Q32NB8); Phosphatidylglycerophosphatase and protein-tyrosine phosphatase 1 (PTPMT1, Q8WUK0); Cardiolipin synthase (CRLS1, Q9UJA2); Glycerol-3-phosphate acyltransferase

Genes in the diagram:
GPAM

Metabolites:
CDP-DG(22:5(7Z,10Z,13Z,16Z,19Z)/18:2(9Z,12Z)); Clupanodonoyl-CoA; Coenzyme A; Cytidine monophosphate; Cytidine triphosphate; Dihydroxyacetone phosphate; Glycerol 3-phosphate; Hydrogen Ion; Linoleoyl-CoA; LysoPA(22:5(7Z,10Z,13Z,16Z,19Z)/0:0); NAD; NADH; PA(22:5(7Z,10Z,13Z,16Z,19Z)/18:2(9Z,12Z)); PG(16:0/16:0); PGP(22:5(7Z,10Z,13Z,16Z,19Z)/18:2(9Z,12Z)); Phosphate; Pyrophosphate; Water

References:
PMID 16678169, PMID 21173190, PMID 22409430, PMID 18238778, PMID 24549054, PMID 7772607, PMID 14702039, PMID 17974005